Cardiolipin Biosynthesis CL(10:0/i-15:0/i-21:0/22:0) (SMP0181642, PW183334)

Organism: Homo sapiens
Category: Metabolic

Summary
Cardiolipin (CL) is an important component of the inner mitochondrial membrane where it constitutes about 20% of the total lipid composition. It is essential for the optimal function of numerous enzymes that are involved in mitochondrial energy metabolism (Wikipedia). Cardiolipin biosynthesis occurs mainly in the mitochondria, but there also exists an alternative synthesis route for CDP-diacylglycerol that takes place in the endoplasmic reticulum. This second route may supplement this pathway. All membrane-localized enzymes are coloured dark green in the image. First, dihydroxyacetone phosphate (or glycerone phosphate) from glycolysis is used by the cytosolic enzyme glycerol-3-phosphate dehydrogenase [NAD(+)] to synthesize sn-glycerol 3-phosphate. Second, the mitochondrial outer membrane enzyme glycerol-3-phosphate acyltransferase esterifies an acyl-group to the sn-1 position of sn-glycerol 3-phosphate to form 1-acyl-sn-glycerol 3-phosphate (lysophosphatidic acid or LPA). Third, the enzyme 1-acyl-sn-glycerol-3-phosphate acyltransferase converts LPA into phosphatidic acid (PA or 1,2-diacyl-sn-glycerol 3-phosphate) by esterifying an acyl-group to the sn-2 position of the glycerol backbone. PA is then transferred to the inner mitochondrial membrane to continue cardiolipin synthesis. Fourth, magnesium-dependent phosphatidate cytidylyltransferase catalyzes the conversion of PA into CDP-diacylglycerol. Fifth, CDP-diacylglycerol--glycerol-3-phosphate 3-phosphatidyltransferase synthesizes phosphatidylglycerophosphate (PGP). Sixth, phosphatidylglycerophosphatase and protein-tyrosine phosphatase dephosphorylates PGP to form phosphatidylglycerol (PG). Last, cardiolipin synthase catalyzes the synthesis of cardiolipin by transferring a phosphatidyl group from a second CDP-diacylglycerol to PG. It requires a divalent metal cation cofactor.

References
PMID 16678169, PMID 21173190, PMID 22409430, PMID 16460752, PMID 24549054, PMID 7772607, PMID 14702039, PMID 17974005